One subsystem of 203.100 (emmamglass/PATHGENN), a genome-scale metabolic model of Campylobacter rectus: 11 reactions and 12 genes.
The model file names no subsystems; reactions are grouped by the subsystem or pathway that their identifiers have in BiGG, VMH, KEGG or MetaCyc, so a group may be only a fragment of its pathway.
The model names genes by KEGG entries, such as hvn:EI420_13945. These are probably homologs, not this organism's own genes.

1. Nicotinamide ribonucleotide phosphohydrolase, EC 3.1.3.5
   Nicotinamide ribonucleotide + H2O ⇌ N-Ribosylnicotinamide + Phosphate  (cytosol)
   Genes: hvn:EI420_13945 or bih:BIP78_1623 or crx:CRECT_2103

2. Quinolinate Synthase, EC 2.5.1.72
   Iminoaspartate + Glycerone-phosphate → Quinolinate + 2 H2O + Phosphate + H+  (cytosol)
   Genes: saga:M5M_19155

3. Atp:Nicotinamide-Nucleotide Adenylyltransferase, Nucleus, EC 2.7.7.1, 2.7.7.18
   ATP + Nicotinamide ribonucleotide ⇌ NAD + PPi  (cytosol)
   Genes: ccv:CCV52592_1250 or crx:CRECT_1759

4. Nicotinamide-D-ribonucleotide amidohydrolase, EC 3.5.1.42
   H2O + Nicotinamide ribonucleotide ⇌ NH3 + Nicotinate ribonucleotide  (cytosol)
   Genes: crx:CRECT_1056

5. Nicotinate D-ribonucleotide phosphohydrolase, EC 3.1.3.5
   Nicotinate ribonucleotide + H2O → Nicotinate D-ribonucleoside + Phosphate  (cytosol)
   Genes: hvn:EI420_13945 or bih:BIP78_1623 or crx:CRECT_2103

6. Nicotinate Phosphoribosyltransferase, EC 2.4.2.11
   PPi + Nicotinate ribonucleotide ⇌ Niacin + PRPP  (cytosol)
   Genes: aaxa:NCTC10138_01451 or crx:CRECT_0598

7. Nicotinamidase, EC 3.5.1.19, 3.5.1.4
   Nicotinamide + H2O ⇌ NH3 + Niacin  (cytosol)
   Genes: tli:Tlie_0272

8. Atp:Nicotinamide-Nucleotide Adenylyltransferase, Nucleus, EC 2.7.7.1, 2.7.7.18
   ATP + Nicotinate ribonucleotide → Deamido-NAD + PPi  (cytosol)
   Genes: ccv:CCV52592_1250 or crx:CRECT_1759

9. Nad(+) Synthetase, EC 6.3.1.5, 6.3.5.1
   ATP + NH3 + Deamido-NAD → NAD + PPi + AMP + 2 H+  (cytosol)
   Genes: crx:CRECT_1403

10. Rxnbwi-19.X, EC 2.7.1.23
   ATP + NAD ⇌ NADP + ADP + H+  (cytosol)
   Genes: crx:CRECT_1590

11. Nicotinamide D-Ribonucleotide Phosphoribohydrolase, EC 3.2.2.14
   H2O + Nicotinamide ribonucleotide ⇌ H+ + Nicotinamide + alpha-D-Ribose 5-phosphate  (cytosol)

Genes: hvn:EI420_13945, bih:BIP78_1623, crx:CRECT_2103, aaxa:NCTC10138_01451, crx:CRECT_0598, saga:M5M_19155, ccv:CCV52592_1250, crx:CRECT_1759, tli:Tlie_0272, crx:CRECT_1056, crx:CRECT_1403, crx:CRECT_1590

Subsystem: Nicotinate and nicotinamide metabolism